One subsystem of AGORA2 Acinetobacter baumannii WC 348, a genome-scale metabolic model of Acinetobacter baumannii WC 348, version 2.01: 9 reactions and 8 genes.

1. Ferrochelatase, Cytosol
   Fe2+ + Protoporphyrin => 2 proton + Protoheme  (cytosol)
   Genes: ACINWC348_RS14890

2. Heme O synthase, EC 2.5.1.-
   Farnesyl diphosphate + Water + Protoheme => Heme O + Diphosphate  (cytosol)
   Genes: ACINWC348_RS17575

3. glutamate-1-semialdehyde aminotransferase, EC 5.4.3.8
   L-Glutamate 1-semialdehyde <=> 5-Amino-4-oxopentanoate  (cytosol)
   Genes: ACINWC348_RS19045

4. Porphobilinogen Synthase, EC 4.2.1.24
   2 5-Amino-4-oxopentanoate => 2 Water + proton + Porphobilinogen  (cytosol)
   Genes: ACINWC348_RS07390

5. Hydroxymethylbilane Synthase, EC 2.5.1.61, 4.3.1.8
   Water + 4 Porphobilinogen => Hydroxymethylbilane + 4 Ammonium  (cytosol)
   Genes: ACINWC348_RS16750

6. Uroporphyrinogen-Iii Synthase, EC 4.2.1.75
   Hydroxymethylbilane => Water + Uroporphyrinogen III  (cytosol)
   Genes: ACINWC348_RS16755

7. Uroporphyrinogen Decarboxylase (Uroporphyrinogen Iii), EC 4.1.1.37
   4 proton + Uroporphyrinogen III => 4 Carbon dioxide + Coproporphyrinogen III  (cytosol)
   Genes: ACINWC348_RS18605

8. Coproporphyrinogen Oxidase (O2 Required), EC 1.3.3.3
   Coproporphyrinogen III + 2 proton + O2 => 2 Carbon dioxide + 2 Water + Protoporphyrinogen IX  (cytosol)
   Genes: ACINWC348_RS10655

9. uroporphyrinogen decarboxylase (uroporphyrinogen I), EC 4.1.1.37
   UroporphyrinogenI + 4 proton => 4 Carbon dioxide + Coproporphyrinogen I  (cytosol)
   Genes: ACINWC348_RS18605

Genes: ACINWC348_RS10655, ACINWC348_RS14890, ACINWC348_RS19045, ACINWC348_RS17575, ACINWC348_RS16750, ACINWC348_RS07390, ACINWC348_RS16755, ACINWC348_RS18605

Subsystem: Heme synthesis